34073.0 (lanl/friendlyNets): molybdenum cofactor biosynthesis
Organism: Variovorax paradoxus
7 reactions and 7 genes.
The model file names no subsystems; reactions are grouped by the subsystem or pathway that their identifiers have in BiGG, VMH, KEGG or MetaCyc, so a group may be only a fragment of its pathway.

1. adenylyltransferase and sulfurtransferase MOCS3 (rxn21729_c0), EC 2.7.7.80
   Carboxyadenylated-MPT-synthases + PPi => MPT-Synthases + ATP  (cytosol)
   Genes: UKI06437.1

2. thiocarboxylated molybdopterin synthase:cyclic pyranopterin monophosphate sulfurtransferase (rxn24830_c0), EC 2.8.1.12
   Molybdopterin + 2 MPT-Synthases => H2O + 8-amino-2,12,12-trihydroxy-4,4a,5a,6,9,10,11,11a,12,12a-decahydro-[1,3,2]dioxaphosphinino[4',5':5,6]pyrano[3,2-g]pteridine 2-oxide + 2 Thiocarboxylated-MPT-synthases  (cytosol)
   Genes: UKI05854.1

3. rxn41896_c0, EC 2.8.1.12
   8-amino-2,12,12-trihydroxy-4,4a,5a,6,9,10,11,11a,12,12a-decahydro-[1,3,2]dioxaphosphinino[4',5':5,6]pyrano[3,2-g]pteridine 2-oxide + 2 Thiocarboxylated-MPT-synthases + H2O <=> Molybdopterin + 2 C-terminal Gly-Gly residue + 4 H+  (cytosol)
   Genes: UKI05854.1

4. ATP:molybdopterin adenylyltransferase (rxn16574_c0), EC 2.7.7.75
   ATP + Molybdopterin <=> PPi + 5'-O-{[({[(5aR,8R,9aR)-2-amino-4-oxo-6-sulfanyl-7-sulfido-3,5,5a,8,9a,10-hexahydro-4H-pyrano[3,2-g]pteridin-8-yl]methoxy}phosphinato)oxy]phosphinato}adenosine  (cytosol)
   Genes: UKI10848.1

5. adenylyl-molybdopterin:molybdate molybdate transferase (AMP-forming) (rxn16583_c0), EC 2.10.1.1
   Molybdate + 5'-O-{[({[(5aR,8R,9aR)-2-amino-4-oxo-6-sulfanyl-7-sulfido-3,5,5a,8,9a,10-hexahydro-4H-pyrano[3,2-g]pteridin-8-yl]methoxy}phosphinato)oxy]phosphinato}adenosine + H+ => Mo-molybdopterin + H2O + AMP  (cytosol)
   Genes: UKI05203.1 or UKI05857.1

6. rxn45996_c0, EC 4.6.1.17
   H2O + (8S)-3',8-cyclo-7,8-dihydroguanosine 5'-triphosphate <=> PPi + 8-amino-2,12,12-trihydroxy-4,4a,5a,6,9,10,11,11a,12,12a-decahydro-[1,3,2]dioxaphosphinino[4',5':5,6]pyrano[3,2-g]pteridine 2-oxide  (cytosol)
   Genes: UKI08918.1

7. rxn45425_c0, EC 4.1.99.22
   A(H2) + S-Adenosyl-L-methionine + GTP <=> an oxidized electron carrier + (8S)-3',8-cyclo-7,8-dihydroguanosine 5'-triphosphate + L-Methionine + H+ + 5'-Deoxyadenosine  (cytosol)
   Genes: UKI11897.1